UDP-N-acetyl-D-glucosamine biosynthesis II in an organism or community that the file does not name
Subsystem of filtered-Reactions.tbl (DriesClose/Validation-PaRMMoSaHN), a genome-scale metabolic model of an organism or community that the file does not name. It holds 11 reactions and 4 genes.

1. ATP:D-glucose 6-phosphotransferase (rxn00216_c0), EC 2.7.1.1, 2.7.1.2
   ATP + D-Glucose => H+ + ADP + D-glucose-6-phosphate  (cytosol)
   Genes: BCPNCO_13295
   KEGG R00299; MetaNetX MNXR100612

2. D-glucose-6-phosphate aldose-ketose-isomerase (rxn00558_c0), EC 5.3.1.9
   D-glucose-6-phosphate <=> D-fructose-6-phosphate  (cytosol)
   Genes: BCPNCO_13750
   KEGG R00771; MetaNetX MNXR106678

3. L-glutamine:D-fructose-6-phosphate isomerase (deaminating) (rxn00555_c0), EC 2.6.1.16, 5.3.1.19
   L-Glutamine + D-fructose-6-phosphate <=> L-Glutamate + D-Glucosamine phosphate  (cytosol)
   Genes: BCPNCO_00925
   KEGG R00768; MetaNetX MNXR106675

4. L-glutamine:D-fructose-6-phosphate isomerase (deaminating) (rxn15064_c0), EC 2.6.1.16, 5.3.1.19
   L-Glutamine + 6-O-phosphonato-beta-D-fructofuranose <=> L-Glutamate + D-Glucosamine phosphate  (cytosol)
   Genes: BCPNCO_00925

5. beta-D-Glucose 6-phosphate ketol-isomerase (rxn02380_c0), EC 5.3.1.9
   beta-D-Glucose 6-phosphate <=> D-fructose-6-phosphate  (cytosol)
   Genes: BCPNCO_13750

6. alpha-D-Glucose 6-phosphate ketol-isomerase (rxn01977_c0), EC 5.3.1.9
   D-glucose-6-phosphate <=> beta-D-Glucose 6-phosphate  (cytosol)
   Genes: BCPNCO_13750

7. ATP:beta-D-glucose 6-phosphotransferase (rxn01169_c0), EC 2.7.1.1, 2.7.1.2
   ATP + beta-D-Glucose => H+ + ADP + beta-D-Glucose 6-phosphate  (cytosol)
   Genes: BCPNCO_13295
   KEGG R01600; MetaNetX MNXR107081

8. N-Acetyl-D-glucosamine 1-phosphate 1,6-phosphomutase (rxn01505_c0), EC 5.4.2.3, 2.7.5.2
   N-Acetyl-D-glucosamine 6-phosphate <=> N-Acetyl-D-glucosamine1-phosphate  (cytosol)
   Genes: BCPNCO_02660

9. UTP:N-acetyl-alpha-D-glucosamine-1-phosphate uridylyltransferase (rxn00293_c0), EC 2.7.7.23
   UTP + N-Acetyl-D-glucosamine1-phosphate <=> PPi + UDP-N-acetylglucosamine  (cytosol)

10. ATP:alpha-D-glucose 6-phosphotransferase (rxn15249_c0), EC 2.7.1.1, 2.7.1.2
   ATP + ALPHA-D-GLUCOSE => H+ + ADP + 6-O-phosphonato-alpha-D-glucopyranose  (cytosol)
   Genes: BCPNCO_13295

11. alpha-D-Glucose 6-phosphate ketol-isomerase (rxn15364_c0), EC 5.3.1.9
   6-O-phosphonato-alpha-D-glucopyranose <=> 6-O-phosphonato-beta-D-fructofuranose  (cytosol)
   Genes: BCPNCO_13750

Genes: BCPNCO_13295, BCPNCO_00925, BCPNCO_13750, BCPNCO_02660